Organism: Mus musculus
Category: Metabolic

Description
A triglyceride (TG, triacylglycerol, TAG, or triacylglyceride) is an ester derived from glycerol and three fatty acids. Triglycerides are the main constituents of body fat in humans and other animals, as well as vegetable fat. They are also present in the blood to enable the bidirectional transference of adipose fat and blood glucose from the liver, and are a major component of human skin oils (Wikipedia). De novo biosynthesis of triglycerides is also known as the phosphatidic acid pathway, and it is mainly associated with the liver and adipose tissue. All membrane-localized enzymes are coloured dark green in the image. First, dihydroxyacetone phosphate (or glycerone phosphate) from glycolysis is used by the cytosolic enzyme glycerol-3-phosphate dehydrogenase [NAD(+)] to synthesize sn-glycerol 3-phosphate. Second, the mitochondrial outer membrane enzyme glycerol-3-phosphate acyltransferase esterifies an acyl-group to the sn-1 position of sn-glycerol 3-phosphate to form 1-acyl-sn-glycerol 3-phosphate (lysophosphatidic acid or LPA). The next three steps are localized to the endoplasmic reticulum membrane. The enzyme 1-acyl-sn-glycerol-3-phosphate acyltransferase converts LPA into phosphatidic acid (1,2-diacyl-sn-glycerol 3-phosphate) by esterifying an acyl-group to the sn-2 position of the glycerol backbone. Next, magnesium-dependent phosphatidate phosphatase catalyzes the conversion of phosphatidic acid into diacylglycerol. Last, the enzyme diacylglycerol O-acyltransferase synthesizes triacylglycerol from diacylglycerol and a fatty acyl-CoA.

Proteins
Diacylglycerol O-acyltransferase 1 (Dgat1, Q9Z2A7); Glycerol-3-phosphate acyltransferase 1, mitochondrial (Gpam, Q61586); Phosphatidate phosphatase LPIN1 (Lpin1, Q91ZP3); 1-acyl-sn-glycerol-3-phosphate acyltransferase beta (Agpat2, Q8K3K7); Glycerol-3-phosphate dehydrogenase [NAD(+)], cytoplasmic (Gpd1, P13707)

Metabolites
Coenzyme A; DG(21:0/12:0/0:0); Dihydroxyacetone phosphate; Glycerol 3-phosphate; Heneicosanoyl-CoA; Hydrogen Ion; Isoeicosanoyl-CoA; LPA(21:0/0:0); Lauroyl-CoA; NAD; NADH; PA(21:0/12:0); Phosphate; TG(21:0/12:0/i-20:0); Water

Reactions and transport
1. NADH + Dihydroxyacetone phosphate + Hydrogen Ion => NAD + Glycerol 3-phosphate; catalyst: Glycerol-3-phosphate dehydrogenase [NAD(+)], cytoplasmic (Gpd1)
2. Heneicosanoyl-CoA + Glycerol 3-phosphate => Coenzyme A + LPA(21:0/0:0); catalyst: Glycerol-3-phosphate acyltransferase 1, mitochondrial (Gpam)
3. Transport: LPA(21:0/0:0) [Mitochondrial Outer Membrane] => LPA(21:0/0:0) [Endoplasmic Reticulum Membrane]
4. LPA(21:0/0:0) + Lauroyl-CoA => Coenzyme A + PA(21:0/12:0); catalyst: 1-acyl-sn-glycerol-3-phosphate acyltransferase beta (Agpat2)
5. Water + PA(21:0/12:0) => DG(21:0/12:0/0:0) + Phosphate; catalyst: Phosphatidate phosphatase LPIN1 (Lpin1)
6. DG(21:0/12:0/0:0) + Isoeicosanoyl-CoA => Coenzyme A + TG(21:0/12:0/i-20:0); catalyst: Diacylglycerol O-acyltransferase 1 (Dgat1)

Linked pathways
Glycolysis via Dihydroxyacetone phosphate

Pathway: De Novo Triacylglycerol Biosynthesis TG(21:0/12:0/i-20:0) (SMP0102138, PW103178)